AGORA2 Bifidobacterium animalis lactis DSM 10140: Glutamate metabolism
Organism: Bifidobacterium animalis lactis DSM 10140
6 reactions and 10 genes.

1. glutamate racemase (GLUR), EC 5.1.1.3
   D-Glutamate <-> L-glutamate  (cytosol)
   Genes: 555970.3.1266.peg

2. L-Alanine Transaminase (ALATA_L), EC 2.6.1.2
   2-Oxoglutarate + L-alanine <-> L-glutamate + Pyruvate  (cytosol)
   Genes: 555970.3.702.peg or 555970.3.842.peg or 555970.3.844.peg

3. Glutamine Synthetase (GLNS), EC 6.3.1.2
   ATP + L-glutamate + Ammonium -> ADP + L-glutamine + proton + hydrogenphosphate  (cytosol)
   Genes: 555970.3.1221_18.peg or 555970.3.709_18.peg

4. L-Glutamate:NADP+ oxidoreductase (transaminating) (GLUOX), EC 1.4.1.13
   2 L-glutamate + Nicotinamide adenine dinucleotide phosphate <-> 2-Oxoglutarate + L-glutamine + proton + Nicotinamide adenine dinucleotide phosphate - reduced  (cytosol)
   Genes: 555970.12.peg.902 and 555970.12.peg.903

5. glutamate synthase (NADH2) (GLUSx), EC 1.4.1.13
   2-Oxoglutarate + L-glutamine + proton + Nicotinamide adenine dinucleotide - reduced -> 2 L-glutamate + Nicotinamide adenine dinucleotide  (cytosol)
   Genes: 555970.3.889_2.peg or 555970.3.890_1.peg

6. glutamate synthase (NADPH) (GLUSy), EC 1.4.1.13
   2-Oxoglutarate + L-glutamine + proton + Nicotinamide adenine dinucleotide phosphate - reduced -> 2 L-glutamate + Nicotinamide adenine dinucleotide phosphate  (cytosol)
   Genes: 555970.12.peg.902 and 555970.12.peg.903